Pathway: Biosynthesis of cofactors - Pseudomonas aeruginosa PAO1-VE2 (part 2 of 2)
KEGG pathway paei01240
Organism: Pseudomonas aeruginosa PAO1-VE2 (Prokaryotes > Bacteria > other Gammaproteobacteria > Pseudomonas)
Projected from a reference pathway through KEGG orthologs, so not all of it need apply to this organism.

Coenzyme A biosynthesis, pantothenate => CoA (module M00120, complete in this genome)
(3) (R)-4'-Phosphopantothenoyl-L-cysteine => Pantetheine 4'-phosphate. (R)-4'-Phosphopantothenoyl-L-cysteine <=> Pantetheine 4'-phosphate + CO2 (R03269, EC 4.1.1.36). Catalysed by phosphopantothenoylcysteine decarboxylase / phosphopantothenate---cysteine ligase: coaBC.
(4) Pantetheine 4'-phosphate => Dephospho-CoA. ATP + Pantetheine 4'-phosphate <=> Diphosphate + Dephospho-CoA (R03035, EC 2.7.7.3). Catalysed by pantetheine-phosphate adenylyltransferase: coaD (N296_372).
(5) Dephospho-CoA => CoA. ATP + Dephospho-CoA <=> ADP + CoA (R00130, EC 2.7.1.24). Catalysed by dephospho-CoA kinase: coaE (N296_4675).

Biotin biosynthesis, pimeloyl-ACP/CoA => biotin (module M00123, complete in this genome)
(1) Pimeloyl-[acyl-carrier protein] => 8-Amino-7-oxononanoate. Pimeloyl-[acyl-carrier protein] + L-Alanine <=> 8-Amino-7-oxononanoate + Acyl-carrier protein + CO2 (R10124, EC 2.3.1.47). Catalysed by 8-amino-7-oxononanoate synthase: bioF (N296_513).
(2) New starting compound: Pimeloyl-CoA => 8-Amino-7-oxononanoate. Pimeloyl-CoA + L-Alanine <=> 8-Amino-7-oxononanoate + CoA + CO2 (R03210, EC 2.3.1.47). Catalysed by 8-amino-7-oxononanoate synthase: bioF.
(3) 8-Amino-7-oxononanoate => 7,8-Diaminononanoate. S-Adenosyl-L-methionine + 8-Amino-7-oxononanoate <=> S-Adenosyl-4-methylthio-2-oxobutanoate + 7,8-Diaminononanoate (R03231, EC 2.6.1.62). Catalysed by adenosylmethionine---8-amino-7-oxononanoate aminotransferase: bioA (N296_431).
(4) 7,8-Diaminononanoate => Dethiobiotin. ATP + 7,8-Diaminononanoate + CO2 <=> ADP + Orthophosphate + Dethiobiotin (R03182, EC 6.3.3.3). Catalysed by dethiobiotin synthetase: bioD (N296_516).
(5) Dethiobiotin => Biotin. Dethiobiotin + Sulfur donor + 2 S-Adenosyl-L-methionine + 2 e- + 2 H+ <=> Biotin + 2 L-Methionine + 2 5'-Deoxyadenosine (R01078, EC 2.8.1.6). Catalysed by biotin synthase: bioB (N296_512).

Molybdenum cofactor biosynthesis, GTP => molybdenum cofactor (module M00880, complete in this genome)
(1) GTP => (8S)-3',8-Cyclo-7,8-dihydroguanosine 5'-triphosphate. GTP + S-Adenosyl-L-methionine + Reduced acceptor <=> (8S)-3',8-Cyclo-7,8-dihydroguanosine 5'-triphosphate + 5'-Deoxyadenosine + L-Methionine + Acceptor (R09394, EC 4.1.99.22). Catalysed by GTP 3',8-cyclase: moaA (N296_1547), moaA (N296_3996).
(2) (8S)-3',8-Cyclo-7,8-dihydroguanosine 5'-triphosphate => Precursor Z. (8S)-3',8-Cyclo-7,8-dihydroguanosine 5'-triphosphate + H2O <=> Precursor Z + Diphosphate (R11372, EC 4.6.1.17). Catalysed by cyclic pyranopterin monophosphate synthase: moaC (N296_4047).
(3) Precursor Z => Molybdopterin. Precursor Z + 2 Thiocarboxy-[sulfur-carrier protein] <=> Molybdopterin + 2 Sulfur-carrier protein (R09395, EC 2.8.1.12). Catalysed by molybdopterin synthase catalytic subunit: N296_4045.
(4) Molybdopterin => Adenylated molybdopterin. ATP + Molybdopterin <=> Diphosphate + Adenylated molybdopterin (R09726, EC 2.7.7.75). Catalysed by molybdopterin adenylyltransferase: moaB (N296_3135), moaB (N296_4044).
(5) Adenylated molybdopterin => Molybdoenzyme molybdenum cofactor. Adenylated molybdopterin + Molybdate <=> Molybdoenzyme molybdenum cofactor + AMP + H2O (R09735, EC 2.10.1.1). Catalysed by molybdopterin molybdotransferase: N296_3134, N296_4043.

Adenine ribonucleotide biosynthesis, IMP => ADP,ATP (module M00049, complete in this genome)
(1) IMP => N6-(1,2-Dicarboxyethyl)-AMP. GTP + IMP + L-Aspartate <=> GDP + Orthophosphate + N6-(1,2-Dicarboxyethyl)-AMP (R01135, EC 6.3.4.4). Catalysed by adenylosuccinate synthase: purA (N296_5110).
(2) N6-(1,2-Dicarboxyethyl)-AMP => AMP. N6-(1,2-Dicarboxyethyl)-AMP <=> Fumarate + AMP (R01083, EC 4.3.2.2). Catalysed by adenylosuccinate lyase: purB (N296_2709).
(3) AMP => ADP. ATP + AMP <=> 2 ADP (R00127, EC 2.7.4.3). Catalysed by adenylate kinase: adk (N296_3810).
(4) ADP => ATP. ATP + NDP <=> ADP + Nucleoside triphosphate (R00331, EC 2.7.4.6). Catalysed by nucleoside-diphosphate kinase: ndk.

Lipoic acid biosynthesis, plants and bacteria, octanoyl-ACP => dihydrolipoyl-E2/H (module M00881, complete in this genome)
(1) Octanoyl-[acp] => [Lipoyl-carrier protein E2]-N6-octanoyl-L-lysine. Octanoyl-[acp] + Lipoyl-carrier protein E2 <=> [Lipoyl-carrier protein E2]-N6-octanoyl-L-lysine + Acyl-carrier protein (R12427, EC 2.3.1.181). Catalysed by lipoyl(octanoyl) transferase: lipB (N296_4126).
(2) [Lipoyl-carrier protein E2]-N6-octanoyl-L-lysine => Enzyme N6-(dihydrolipoyl)lysine. [Lipoyl-carrier protein E2]-N6-octanoyl-L-lysine + [Fe-S] cluster scaffold protein carrying a [4Fe-4S]2+ cluster + 2 S-Adenosyl-L-methionine + 2 Reduced [2Fe-2S] ferredoxin + 8 H+ <=> Enzyme N6-(dihydrolipoyl)lysine + [Fe-S] cluster scaffold protein + 2 Hydrogen sulfide + 4 Fe2+ + 2 L-Methionine + 2 5'-Deoxyadenosine + 2 Oxidized [2Fe-2S] ferredoxin (R12423, EC 2.8.1.8). Catalysed by lipoyl synthase: lipA (N296_4125).
(3) From the substrate of step 1: Octanoyl-[acp] => [Glycine cleavage system H]-N6-octanoyl-L-lysine. Octanoyl-[acp] + Glycine cleavage system H <=> [Glycine cleavage system H]-N6-octanoyl-L-lysine + Acyl-carrier protein (R12428, EC 2.3.1.181). Catalysed by lipoyl(octanoyl) transferase: lipB.
(4) [Glycine cleavage system H]-N6-octanoyl-L-lysine => Dihydrolipoylprotein. [Glycine cleavage system H]-N6-octanoyl-L-lysine + [Fe-S] cluster scaffold protein carrying a [4Fe-4S]2+ cluster + 2 S-Adenosyl-L-methionine + 2 Reduced [2Fe-2S] ferredoxin + 8 H+ <=> Dihydrolipoylprotein + [Fe-S] cluster scaffold protein + 2 Hydrogen sulfide + 4 Fe2+ + 2 L-Methionine + 2 5'-Deoxyadenosine + 2 Oxidized [2Fe-2S] ferredoxin (R12424, EC 2.8.1.8). Catalysed by lipoyl synthase: lipA.

Glutathione biosynthesis, glutamate => glutathione (module M00118, complete in this genome)
(1) L-Glutamate => gamma-L-Glutamyl-L-cysteine. ATP + L-Glutamate + L-Cysteine <=> ADP + Orthophosphate + gamma-L-Glutamyl-L-cysteine (R00894, EC 6.3.2.2). Catalysed by glutamate---cysteine ligase: gshA (N296_5381).
(2) gamma-L-Glutamyl-L-cysteine => Glutathione. ATP + gamma-L-Glutamyl-L-cysteine + Glycine <=> ADP + Orthophosphate + Glutathione (R00497, EC 6.3.2.3). Catalysed by glutathione synthase: gshB (N296_418).

Cobalamin biosynthesis, anaerobic, uroporphyrinogen III => sirohydrochlorin => cobyrinate a,c-diamide (module M00924, partly present)
(1) Uroporphyrinogen III => Precorrin 2. Reaction R03194 (cobA, N296_5438), as in step 6 of module M00846.
(2) Precorrin 2 => Sirohydrochlorin. Reaction R03947 (cobA), as in step 7 of module M00846.
(3) Sirohydrochlorin => Cobalt-sirohydrochlorin. Reaction R05807. No gene is listed for this step.
(4) Cobalt-sirohydrochlorin => Cobalt-factor III. Cobalt-sirohydrochlorin + S-Adenosyl-L-methionine <=> Cobalt-factor III + S-Adenosyl-L-homocysteine (R05808, EC 2.1.1.151). Catalysed by precorrin-2/cobalt-factor-2 C20-methyltransferase: cobI (N296_3007).
(5) Cobalt-factor III => Cobalt-precorrin 4. S-Adenosyl-L-methionine + Cobalt-factor III + Reduced acceptor <=> S-Adenosyl-L-homocysteine + Cobalt-precorrin 4 + Acceptor (R11580, EC 2.1.1.272). Catalysed by cobalt-precorrin 5A hydrolase / cobalt-factor III methyltransferase / precorrin-3B C17-methyltransferase: cobJ (N296_3006).
(6) Cobalt-precorrin 4 => Cobalt-precorrin 5A. Cobalt-precorrin 4 + S-Adenosyl-L-methionine <=> Cobalt-precorrin 5A + S-Adenosyl-L-homocysteine (R05810, EC 2.1.1.271). Catalysed by precorrin-4/cobalt-precorrin-4 C11-methyltransferase: cobM (N296_3053).
(7) Cobalt-precorrin 5A => Cobalt-precorrin 5B. Cobalt-precorrin 5A + H2O <=> Cobalt-precorrin 5B + Acetaldehyde (R07772, EC 3.7.1.12). Catalysed by cobalt-precorrin 5A hydrolase: N296_3052; cobalt-precorrin 5A hydrolase / cobalt-factor III methyltransferase / precorrin-3B C17-methyltransferase: cobJ.
(8) Cobalt-precorrin 5B => Cobalt-precorrin 6. Cobalt-precorrin 5B + S-Adenosyl-L-methionine <=> Cobalt-precorrin 6 + S-Adenosyl-L-homocysteine (R07773, EC 2.1.1.195). Catalysed by cobalt-precorrin-5B (C1)-methyltransferase: cbiD (N296_3011).
(9) Cobalt-precorrin 6 => Cobalt-dihydro-precorrin 6. Cobalt-precorrin 6 + NADH + H+ <=> Cobalt-dihydro-precorrin 6 + NAD+ (R05812, EC 1.3.1.106). Catalysed by precorrin-6A/cobalt-precorrin-6A reductase: N296_3012.
(10) Cobalt-dihydro-precorrin 6 => Cobalt-precorrin 7. Cobalt-dihydro-precorrin 6 + S-Adenosyl-L-methionine <=> Cobalt-precorrin 7 + S-Adenosyl-L-homocysteine + CO2 (R07774, EC 2.1.1.196). Catalysed by precorrin-6B C5,15-methyltransferase / cobalt-precorrin-6B C5,C15-methyltransferase: cbiT (N296_3010).
(11) Cobalt-precorrin 7 => Cobalt-precorrin 8. Cobalt-precorrin 7 + S-Adenosyl-L-methionine <=> Cobalt-precorrin 8 + S-Adenosyl-L-homocysteine (R07775, EC 2.1.1.289). Catalysed by precorrin-6B C5,15-methyltransferase / cobalt-precorrin-6B C5,C15-methyltransferase: cbiT.
(12) Cobalt-precorrin 8 <=> Cobyrinate (R05814, EC 5.4.99.60). Catalysed by precorrin-8X/cobalt-precorrin-8 methylmutase: N296_3008.
(13) Cobyrinate => Cob(II)yrinate a,c diamide. Cobyrinate + 2 L-Glutamine + 2 ATP + 2 H2O <=> Cob(II)yrinate a,c diamide + 2 L-Glutamate + 2 ADP + 2 Orthophosphate (R05815, EC 6.3.5.11). Catalysed by cobyrinic acid a,c-diamide synthase: cobB (N296_1313).

Cobalamin biosynthesis, aerobic, uroporphyrinogen III => precorrin 2 => cobyrinate a,c-diamide (module M00925, partly present)
(1) Uroporphyrinogen III => Precorrin 2. Reaction R03194 (cobA, N296_5438), as in step 6 of module M00846.
(2) Precorrin 2 => Precorrin 3A. S-Adenosyl-L-methionine + Precorrin 2 <=> S-Adenosyl-L-homocysteine + Precorrin 3A + H+ (R03948, EC 2.1.1.130). Catalysed by precorrin-2/cobalt-factor-2 C20-methyltransferase: cobI.
(3) Precorrin 3A => Precorrin 3B. Precorrin 3A + Oxygen + NADH + H+ <=> Precorrin 3B + NAD+ + H2O (R05217, EC 1.14.13.83). Catalysed by precorrin-3B synthase: cobG (N296_3009).
(4) Precorrin 3B => Precorrin 4. S-Adenosyl-L-methionine + Precorrin 3B <=> S-Adenosyl-L-homocysteine + Precorrin 4 (R05180, EC 2.1.1.131). Catalysed by cobalt-precorrin 5A hydrolase / cobalt-factor III methyltransferase / precorrin-3B C17-methyltransferase: cobJ.
(5) Precorrin 4 => Precorrin 5. S-Adenosyl-L-methionine + Precorrin 4 <=> S-Adenosyl-L-homocysteine + Precorrin 5 (R05181, EC 2.1.1.133). Catalysed by precorrin-4/cobalt-precorrin-4 C11-methyltransferase: cobM.
(6) Precorrin 5 => Precorrin 6X. Reaction R05219. No gene is listed for this step.
(7) Precorrin 6X => Precorrin 6Y. Precorrin 6Y + NADP+ <=> Precorrin 6X + NADPH + H+ (R05150, EC 1.3.1.54). Catalysed by precorrin-6A/cobalt-precorrin-6A reductase: N296_3012.
(8) Precorrin 6Y => Precorrin 8X. 2 S-Adenosyl-L-methionine + Precorrin 6Y <=> 2 S-Adenosyl-L-homocysteine + Precorrin 8X + CO2 (R05149, EC 2.1.1.132). Catalysed by precorrin-6B C5,15-methyltransferase / cobalt-precorrin-6B C5,C15-methyltransferase: cbiT.
(9) Precorrin 8X <=> Hydrogenobyrinate (R05177, EC 5.4.99.61). Catalysed by precorrin-8X/cobalt-precorrin-8 methylmutase: N296_3008.
(10) Hydrogenobyrinate => Hydrogenobyrinate a,c diamide. Hydrogenobyrinate + 2 L-Glutamine + 2 ATP + 2 H2O <=> Hydrogenobyrinate a,c diamide + 2 Orthophosphate + 2 L-Glutamate + 2 ADP (R05224, EC 6.3.5.9). Catalysed by cobyrinic acid a,c-diamide synthase: cobB.
(11) Hydrogenobyrinate a,c diamide => Cob(II)yrinate a,c diamide. Hydrogenobyrinate a,c diamide + Cobalt ion + ATP + H2O <=> Cob(II)yrinate a,c diamide + Orthophosphate + ADP + H+ (R05227, EC 6.6.1.2). Catalysed by cobaltochelatase CobN: N296_1985, cobN (N296_3048).

Thiamine biosynthesis, prokaryotes, AIR (+ DXP/glycine) => TMP/TPP (module M00895, partly present)
(1) Sulfur-carrier protein => Adenylyl-[sulfur-carrier protein]. Reaction R07459. No gene is listed for this step.
(2) Adenylyl-[sulfur-carrier protein] => Thiocarboxy-[sulfur-carrier protein]. [Enzyme]-S-sulfanylcysteine + Adenylyl-[sulfur-carrier protein] + Reduced acceptor <=> AMP + Thiocarboxy-[sulfur-carrier protein] + [Enzyme]-cysteine + Acceptor (R07461, EC 2.8.1.4). Catalysed by tRNA uracil 4-sulfurtransferase: thiI (N296_5291).
(3) New starting compound: Glycine => Iminoglycine. Glycine + Oxygen <=> Iminoglycine + Hydrogen peroxide (R07463, EC 1.4.3.19). Catalysed by glycine oxidase: thiO (N296_4698).
(4) 1-Deoxy-D-xylulose 5-phosphate + Iminoglycine + Thiocarboxy-[sulfur-carrier protein] => 2-[(2R,5Z)-2-Carboxy-4-methylthiazol-5(2H)-ylidene]ethyl phosphate. 1-Deoxy-D-xylulose 5-phosphate + Iminoglycine + Thiocarboxy-[sulfur-carrier protein] <=> 2-[(2R,5Z)-2-Carboxy-4-methylthiazol-5(2H)-ylidene]ethyl phosphate + Sulfur-carrier protein + 2 H2O (R10247, EC 2.8.1.10). Catalysed by thiazole synthase: thiG (N296_391).
(5) 2-[(2R,5Z)-2-Carboxy-4-methylthiazol-5(2H)-ylidene]ethyl phosphate => 2-(2-Carboxy-4-methylthiazol-5-yl)ethyl phosphate. Reaction R09977. No gene is listed for this step.
(6) New starting compound: Aminoimidazole ribotide => 4-Amino-2-methyl-5-(phosphooxymethyl)pyrimidine. Aminoimidazole ribotide + S-Adenosyl-L-methionine <=> 4-Amino-2-methyl-5-(phosphooxymethyl)pyrimidine + 5'-Deoxyadenosine + L-Methionine + Formate + CO (R03472, EC 4.1.99.17). Catalysed by phosphomethylpyrimidine synthase: thiC (N296_5145).
(7) 4-Amino-2-methyl-5-(phosphooxymethyl)pyrimidine => 4-Amino-5-hydroxymethyl-2-methylpyrimidine diphosphate. ATP + 4-Amino-2-methyl-5-(phosphooxymethyl)pyrimidine <=> ADP + 4-Amino-5-hydroxymethyl-2-methylpyrimidine diphosphate (R04509, EC 2.7.4.7). Catalysed by hydroxymethylpyrimidine/phosphomethylpyrimidine kinase: N296_4105.
(8) 4-Amino-5-hydroxymethyl-2-methylpyrimidine diphosphate + 2-(2-Carboxy-4-methylthiazol-5-yl)ethyl phosphate => Thiamin monophosphate. 4-Amino-5-hydroxymethyl-2-methylpyrimidine diphosphate + 2-(2-Carboxy-4-methylthiazol-5-yl)ethyl phosphate <=> Thiamin monophosphate + Diphosphate + CO2 (R10712, EC 2.5.1.3). Catalysed by thiamine-phosphate pyrophosphorylase: thiE (N296_4106).
(9) Thiamin monophosphate => Thiamin diphosphate. ATP + Thiamin monophosphate <=> ADP + Thiamin diphosphate (R00617, EC 2.7.4.16). Catalysed by thiamine-monophosphate kinase: thiL (N296_4180).

De novo pyrimidine biosynthesis, glutamine (+ PRPP) => UMP (module M00051, partly present)
(1) L-Glutamine => Carbamoyl phosphate. 2 ATP + L-Glutamine + HCO3- + H2O <=> 2 ADP + Orthophosphate + L-Glutamate + Carbamoyl phosphate (R00575, EC 6.3.5.5). Catalysed by carbamoyl-phosphate synthase large subunit: carB (N296_4921); carbamoyl-phosphate synthase small subunit: carA (N296_4923).
(2) Carbamoyl phosphate => N-Carbamoyl-L-aspartate. Carbamoyl phosphate + L-Aspartate <=> Orthophosphate + N-Carbamoyl-L-aspartate (R01397, EC 2.1.3.2). Catalysed by aspartate carbamoyltransferase catalytic subunit: pyrB (N296_413).
(3) N-Carbamoyl-L-aspartate => (S)-Dihydroorotate. (S)-Dihydroorotate + H2O <=> N-Carbamoyl-L-aspartate (R01993, EC 3.5.2.3). Catalysed by dihydroorotase: pyrC (N296_3650), pyrC (N296_412), N296_5728.
(4) (S)-Dihydroorotate => Orotate. (S)-Dihydroorotate + Quinone <=> Orotate + Hydroquinone (R01868, EC 1.3.5.2). Catalysed by dihydroorotate dehydrogenase: pyrD (N296_3156).
(5) Orotate + 5-Phospho-alpha-D-ribose 1-diphosphate => Orotidine 5'-phosphate. Orotidine 5'-phosphate + Diphosphate <=> Orotate + 5-Phospho-alpha-D-ribose 1-diphosphate (R01870, EC 2.4.2.10). Catalysed by orotate phosphoribosyltransferase: pyrE (N296_5511).
(6) Orotidine 5'-phosphate => UMP. Orotidine 5'-phosphate <=> UMP + CO2 (R00965, EC 4.1.1.23). Catalysed by orotidine-5'-phosphate decarboxylase: pyrF (N296_2979).

NAD biosynthesis, tryptophan => quinolinate => NAD (module M00912, partly present)
(1) L-Tryptophan => L-Formylkynurenine. L-Tryptophan + Oxygen <=> L-Formylkynurenine (R00678, EC 1.13.11.11). Catalysed by tryptophan 2,3-dioxygenase: kynA (N296_2656).
(2) L-Formylkynurenine => L-Kynurenine. L-Formylkynurenine + H2O <=> Formate + L-Kynurenine (R01959, EC 3.5.1.9). Catalysed by arylformamidase: kynB (N296_2146).
(3) L-Kynurenine => 3-Hydroxy-L-kynurenine. Reaction R01960. No gene is listed for this step.
(4) 3-Hydroxy-L-kynurenine => 3-Hydroxyanthranilate. 3-Hydroxy-L-kynurenine + H2O <=> 3-Hydroxyanthranilate + L-Alanine (R02668, EC 3.7.1.3). Catalysed by kynureninase: kynU (N296_2145).
(5) 3-Hydroxyanthranilate => 2-Amino-3-carboxymuconate semialdehyde. Reaction R02665. No gene is listed for this step.
(6) 2-Amino-3-carboxymuconate semialdehyde => Quinolinate. Quinolinate + H2O <=> 2-Amino-3-carboxymuconate semialdehyde (R04293). Non-enzymatic.
(7) Quinolinate => Nicotinate D-ribonucleotide. Reaction R03348 (nadC), as in step 3 of module M00115.
(8) Nicotinate D-ribonucleotide => Deamino-NAD+. Reaction R03005 (nadD), as in step 4 of module M00115.
(9) Deamino-NAD+ => NAD+. Reaction R00189 (nadE), as in step 5 of module M00115.

C1-unit interconversion, prokaryotes (module M00140, partly present)
(1) Tetrahydrofolate => 5,10-Methylenetetrahydrofolate. 5,10-Methylenetetrahydrofolate + Glycine + H2O <=> Tetrahydrofolate + L-Serine (R00945, EC 2.1.2.1). Catalysed by glycine hydroxymethyltransferase: N296_2517, glyA2 (N296_4754), N296_5601.
(2) 5,10-Methylenetetrahydrofolate <=> 5,10-Methenyltetrahydrofolate. 5,10-Methylenetetrahydrofolate + NADP+ <=> 5,10-Methenyltetrahydrofolate + NADPH (R01220, EC 1.5.1.5). Catalysed by methylenetetrahydrofolate dehydrogenase (NADP+) / methenyltetrahydrofolate cyclohydrolase: N296_1844.
(3) 5,10-Methenyltetrahydrofolate <=> 10-Formyltetrahydrofolate. 5,10-Methenyltetrahydrofolate + H2O <=> 10-Formyltetrahydrofolate + H+ (R01655, EC 3.5.4.9). Catalysed by methylenetetrahydrofolate dehydrogenase (NADP+) / methenyltetrahydrofolate cyclohydrolase: N296_1844.
(4) 10-Formyltetrahydrofolate => Tetrahydrofolate. Reaction R00943. No gene is listed for this step.

Further reactions
* 1,4-Dihydroxy-2-naphthoyl-CoA => 1,4-Dihydroxy-2-naphthoate. 1,4-Dihydroxy-2-naphthoyl-CoA + H2O <=> 1,4-Dihydroxy-2-naphthoate + CoA (R07262, EC 3.1.2.28). Catalysed by 1,4-dihydroxy-2-naphthoyl-CoA hydrolase: N296_1663.
* Demethylmenaquinol => Menaquinol. Demethylmenaquinol + S-Adenosyl-L-methionine <=> Menaquinol + S-Adenosyl-L-homocysteine (R09736, EC 2.1.1.163). Catalysed by demethylmenaquinone methyltransferase / 2-methoxy-6-polyprenyl-1,4-benzoquinol methylase: N296_5236.
* Coproporphyrin III => Fe-coproporphyrin III. Fe-coproporphyrin III + 2 H+ <=> Coproporphyrin III + Fe2+ (R11329, EC 4.99.1.9). Catalysed by protoporphyrin/coproporphyrin ferrochelatase: hemH.
* D-Glucose 1-phosphate => UDP-glucose. UTP + D-Glucose 1-phosphate <=> Diphosphate + UDP-glucose (R00289, EC 2.7.7.9). Catalysed by UTP--glucose-1-phosphate uridylyltransferase: galU (N296_2087).
* UDP-glucose => UDP-glucuronate. UDP-glucose + H2O + 2 NAD+ <=> UDP-glucuronate + 2 NADH + 2 H+ (R00286, EC 1.1.1.22). Catalysed by UDPglucose 6-dehydrogenase: N296_2086, N296_3682.
* Thiamin monophosphate => Thiamine. Thiamin monophosphate + H2O <=> Thiamine + Orthophosphate (R02135, EC 3.1.3.1). Catalysed by alkaline phosphatase: phoA.
* 3-Aminopropanal => beta-Alanine. 3-Aminopropanal + NAD+ + H2O <=> beta-Alanine + NADH + H+ (R00904, EC 1.2.1.3). Catalysed by aldehyde dehydrogenase (NAD+): N296_5069.
* 8-Amino-7-(carboxyamino)nonanoate => Dethiobiotin. 8-Amino-7-(carboxyamino)nonanoate + ATP <=> Dethiobiotin + ADP + Orthophosphate (R12934, EC 6.3.3.3). Catalysed by dethiobiotin synthetase: bioD.
* Siroheme => 12,18-Didecarboxysiroheme. Siroheme <=> 12,18-Didecarboxysiroheme + 2 CO2 (R12000, EC 4.1.1.111). Catalysed by siroheme decarboxylase: N296_524, N296_525, N296_526, N296_527.
* Chorismate => 4-Amino-4-deoxychorismate. Chorismate + L-Glutamine <=> 4-Amino-4-deoxychorismate + L-Glutamate (R01716, EC 2.6.1.85). Catalysed by para-aminobenzoate synthetase component I: pabB (N296_1806).
* 4-Amino-4-deoxychorismate => 4-Aminobenzoate. 4-Amino-4-deoxychorismate <=> 4-Aminobenzoate + Pyruvate (R05553, EC 4.1.3.38). Catalysed by 4-amino-4-deoxychorismate lyase: pabC (N296_3069).
* Phylloquinone => Phylloquinol. Phylloquinone + NADH + H+ <=> Phylloquinol + NAD+ (R03816, EC 1.6.5.2). Catalysed by NAD(P)H dehydrogenase (quinone): N296_1262, N296_1263, nqO2 (N296_5147), N296_880; NAD(P)H dehydrogenase (quinone): wrbA (N296_982).
* Heme => Heme O. Heme + H2O + trans,trans-Farnesyl diphosphate <=> Heme O + Diphosphate (R07411, EC 2.5.1.141). Catalysed by heme o synthase: cyoE (N296_119), cyoE (N296_1361).
* Heme O => Heme A. Heme O + H2O + 2 Acceptor <=> Heme A + 2 Reduced acceptor (R07412, EC 1.17.99.9). Catalysed by heme a synthase: N296_118.
* GTP => 7,8-Dihydroneopterin 3'-triphosphate. GTP + H2O <=> 7,8-Dihydroneopterin 3'-triphosphate + Formate (R00424, EC 3.5.4.16). Catalysed by GTP cyclohydrolase IA: folE; GTP cyclohydrolase IB: N296_5726.
* 7,8-Dihydroneopterin 3'-triphosphate => 6-Pyruvoyltetrahydropterin. 7,8-Dihydroneopterin 3'-triphosphate <=> 6-Pyruvoyltetrahydropterin + Triphosphate (R04286, EC 4.2.3.12). Catalysed by 6-pyruvoyltetrahydropterin/6-carboxytetrahydropterin synthase: queD (N296_2747).
* 4-Methyl-5-(2-phosphooxyethyl)thiazole + 4-Amino-5-hydroxymethyl-2-methylpyrimidine diphosphate => Thiamin monophosphate. 4-Amino-5-hydroxymethyl-2-methylpyrimidine diphosphate + 4-Methyl-5-(2-phosphooxyethyl)thiazole <=> Diphosphate + Thiamin monophosphate (R03223, EC 2.5.1.3). Catalysed by thiamine-phosphate pyrophosphorylase: thiE.
* Menaquinone => Menaquinol. Menaquinone + H+ + NADH <=> Menaquinol + NAD+ (R02964, EC 1.6.5.2). Catalysed by NAD(P)H dehydrogenase (quinone): N296_1262, N296_1263, nqO2, N296_880; NAD(P)H dehydrogenase (quinone): wrbA.
* NAD+ => NADP+. ATP + NAD+ <=> ADP + NADP+ (R00104, EC 2.7.1.23). Catalysed by NAD+ kinase: N296_3194.
* Dihydrofolate <=> Folate. Dihydrofolate + NAD+ <=> Folate + NADH + H+ (R02235, EC 1.5.1.3). Catalysed by dihydrofolate reductase: N296_359.
* Folate => Tetrahydrofolate. Tetrahydrofolate + 2 NAD+ <=> Folate + 2 NADH + 2 H+ (R00937, EC 1.5.1.3). Catalysed by dihydrofolate reductase: N296_359.
* Tetrahydrofolate <=> THF-L-glutamate. ATP + Tetrahydrofolate + L-Glutamate <=> ADP + Orthophosphate + THF-L-glutamate (R00942, EC 6.3.2.17). Catalysed by dihydrofolate synthase / folylpolyglutamate synthase: folC.
* Folate => Tetrahydrofolate. Tetrahydrofolate + 2 NADP+ <=> Folate + 2 NADPH + 2 H+ (R00940, EC 1.5.1.3). Catalysed by dihydrofolate reductase: N296_359.
* Dihydrofolate <=> Folate. Dihydrofolate + NADP+ <=> Folate + NADPH + H+ (R02236, EC 1.5.1.3). Catalysed by dihydrofolate reductase: N296_359.
* 4-Amino-5-hydroxymethyl-2-methylpyrimidine => 4-Amino-2-methyl-5-(phosphooxymethyl)pyrimidine. ATP + 4-Amino-5-hydroxymethyl-2-methylpyrimidine <=> ADP + 4-Amino-2-methyl-5-(phosphooxymethyl)pyrimidine (R03471, EC 2.7.1.49). Catalysed by hydroxymethylpyrimidine/phosphomethylpyrimidine kinase: N296_4105.
* Enzyme N6-(dihydrolipoyl)lysine <=> Enzyme N6-(lipoyl)lysine. Enzyme N6-(dihydrolipoyl)lysine + NAD+ <=> Enzyme N6-(lipoyl)lysine + NADH + H+ (R07618, EC 1.8.1.4). Catalysed by dihydrolipoyl dehydrogenase: lpdA (N296_1632), lpdA (N296_2323), lpdA (N296_4998).
* Pyridoxal <=> Pyridoxal phosphate. ATP + Pyridoxal <=> ADP + Pyridoxal phosphate (R00174, EC 2.7.1.35). Catalysed by pyridoxine kinase: N296_5703.
* L-Methionine => S-Adenosyl-L-methionine. Orthophosphate + Diphosphate + S-Adenosyl-L-methionine <=> ATP + L-Methionine + H2O (R00177, EC 2.5.1.6). Catalysed by S-adenosylmethionine synthetase: metK (N296_559).
* Nicotinamide => Nicotinate. Nicotinamide + H2O <=> Nicotinate + Ammonia (R01268, EC 3.5.1.19). Catalysed by nicotinamidase/pyrazinamidase: N296_5088.
* Nicotinate => Nicotinate D-ribonucleotide. Nicotinate D-ribonucleotide + Diphosphate + ADP + Orthophosphate <=> Nicotinate + 5-Phospho-alpha-D-ribose 1-diphosphate + ATP + H2O + H+ (R01724, EC 6.3.4.21). Catalysed by nicotinate phosphoribosyltransferase: pncB (N296_4520), pncB (N296_5089).
* Cob(I)alamin => Cobamide coenzyme. ATP + Cob(I)alamin <=> Triphosphate + Cobamide coenzyme (R01492, EC 2.5.1.17). Catalysed by cob(I)alamin adenosyltransferase: N296_4544; cob(I)alamin adenosyltransferase: cobO.
* Pyridoxine <=> Pyridoxine phosphate. ATP + Pyridoxine <=> ADP + Pyridoxine phosphate (R01909, EC 2.7.1.35). Catalysed by pyridoxine kinase: N296_5703.
* 3-(4-Hydroxyphenyl)pyruvate => Homogentisate. 3-(4-Hydroxyphenyl)pyruvate + Oxygen <=> Homogentisate + CO2 (R02521, EC 1.13.11.27). Catalysed by 4-hydroxyphenylpyruvate dioxygenase: hppD (N296_893).
* L-Cysteine => [Enzyme]-S-sulfanylcysteine. [Enzyme]-cysteine + L-Cysteine <=> [Enzyme]-S-sulfanylcysteine + L-Alanine (R07460, EC 2.8.1.7). Catalysed by cysteine desulfurase: iscS (N296_2126), iscS (N296_3939).
* Reduced FMN => Dimethylbenzimidazole. Reduced FMN + Oxygen <=> Dimethylbenzimidazole + D-Erythrose 4-phosphate + H2O (R09083, EC 1.13.11.79). Catalysed by 5,6-dimethylbenzimidazole synthase: bluB (N296_1314).
* 7,8-Dihydrobiopterin => Tetrahydrobiopterin. Tetrahydrobiopterin + NADP+ <=> 7,8-Dihydrobiopterin + NADPH + H+ (R11765, EC 1.5.1.3). Catalysed by dihydrofolate reductase: N296_359.
* THF-polyglutamate <=> THF-polyglutamate. ATP + THF-polyglutamate(n) + L-Glutamate <=> ADP + Orthophosphate + THF-polyglutamate(n+1) (R04241, EC 6.3.2.17). Catalysed by dihydrofolate synthase / folylpolyglutamate synthase: folC.

Other genes on the map
* N296_4040: hypothetical protein [K24843]

Modules complete in this genome
* Riboflavin biosynthesis, plants and bacteria, GTP => riboflavin/FMN/FAD (M00125)
* Tetrahydrofolate biosynthesis, GTP => THF (M00126)
* Adenine ribonucleotide biosynthesis, IMP => ADP,ATP (M00049)
* Pyrimidine ribonucleotide biosynthesis, UMP => UDP/UTP,CDP/CTP (M00052)
* NAD biosynthesis, aspartate => quinolinate => NAD (M00115)
* Ubiquinone biosynthesis, prokaryotes, chorismate (+ polyprenyl-PP) => ubiquinol (M00117)
* Glutathione biosynthesis, glutamate => glutathione (M00118)
* Pantothenate biosynthesis, valine/L-aspartate => pantothenate (M00119)
* Coenzyme A biosynthesis, pantothenate => CoA (M00120)
* Heme biosynthesis, plants and bacteria, glutamate => heme (M00121)
* Cobalamin biosynthesis, cobyrinate a,c-diamide => cobalamin (M00122)
* Biotin biosynthesis, pimeloyl-ACP/CoA => biotin (M00123)
* Pyridoxal phosphate biosynthesis, erythrose-4P => pyridoxal-P (M00124)
* Pimeloyl-ACP biosynthesis, BioC-BioH pathway, malonyl-ACP => pimeloyl-ACP (M00572)
* Siroheme biosynthesis, glutamyl-tRNA => siroheme (M00846)
* Lipoic acid biosynthesis, plants and bacteria, octanoyl-ACP => dihydrolipoyl-E2/H (M00881)
* Molybdenum cofactor biosynthesis, GTP => molybdenum cofactor (M00880)
* Ubiquinone biosynthesis, O2-independent, prokaryotes, chorismate (+ polyprenyl-PP) => ubiquinol (M00989)
